Penicillin and cephalosporin biosynthesis in Deinococcus radiodurans (strain ATCC 13939 / DSM 20539 / JCM 16871 / LMG 4051 / NBRC 15346 / NCIMB 9279 / R1 / VKM B-1422)
Subsystem of Path2Models BMID000000141241, a genome-scale metabolic model of Deinococcus radiodurans (strain ATCC 13939 / DSM 20539 / JCM 16871 / LMG 4051 / NBRC 15346 / NCIMB 9279 / R1 / VKM B-1422). It holds 2 reactions and 2 genes.
The model assigns no subsystems; reactions are grouped by the KEGG pathway of their KEGG reaction, so a group may be only a fragment of its pathway. Arrows are two-way because the pipeline did not curate directions.

- H2O + penicillin ⇌ penicilloic acid in the intracellular. Penicillin hydrolase (EC 3.5.2.6), encoded by DR_0433. KEGG R06363.
- H2O + (7R)-7-(4-carboxylatobutanamido)cephalosporanate ⇌ glutarate(2-) + (7R)-7-aminocephalosporanate in the intracellular. (7R)-7-(4-carboxybutanamido)cephalosporanate amidohydrolase (EC 3.5.1.93), encoded by MetaCyc_GH46_1554_MONOMER. KEGG R07402.